AGORA2 Acinetobacter baumannii Naval 81: Peptide metabolism
Organism: Acinetobacter baumannii Naval 81
18 reactions and 6 genes.

1. Hydrolysis of L-alanyl-L-aspartate, EC 3.4.11.23
   L-alanyl-L-aspartate + Water ⇌ L-alanine + L-aspartate  (cytosol)
   Genes: (ACINNAV81_RS10315 or ACINNAV81_RS12070) or ACINNAV81_RS19435 or (ACINNAV81_RS12425 or ACINNAV81_RS10970) or ACINNAV81_RS11810

2. Hydrolysis of L-alanyl-L-glutamine, EC 3.4.11.23
   L-alanyl-L-glutamine + Water ⇌ L-alanine + L-glutamine  (cytosol)
   Genes: (ACINNAV81_RS12070 or ACINNAV81_RS10315) or ACINNAV81_RS19435 or (ACINNAV81_RS10970 or ACINNAV81_RS12425) or ACINNAV81_RS11810

3. Hydrolysis of L-alanyl-L-glutamate, EC 3.4.11.23
   L-alanyl-L-glutamate + Water ⇌ L-alanine + L-glutamate  (cytosol)
   Genes: (ACINNAV81_RS10315 or ACINNAV81_RS12070) or ACINNAV81_RS19435 or (ACINNAV81_RS10970 or ACINNAV81_RS12425) or ACINNAV81_RS11810

4. Hydrolysis of L-alanylglycine, EC 3.4.11.23
   L-alanylglycine + Water ⇌ L-alanine + Glycine  (cytosol)
   Genes: (ACINNAV81_RS10315 or ACINNAV81_RS12070) or ACINNAV81_RS19435 or (ACINNAV81_RS12425 or ACINNAV81_RS10970) or ACINNAV81_RS11810

5. Hydrolysis of L-alanyl-L-histidine, EC 3.4.11.23
   L-alanyl-L-histidine + Water ⇌ L-alanine + L-histidine  (cytosol)
   Genes: (ACINNAV81_RS10315 or ACINNAV81_RS12070) or ACINNAV81_RS19435 or (ACINNAV81_RS10970 or ACINNAV81_RS12425) or ACINNAV81_RS11810

6. Hydrolysis of L-alanyl-L-leucine, EC 3.4.11.23
   L-alanyl-L-leucine + Water ⇌ L-alanine + L-leucine  (cytosol)
   Genes: (ACINNAV81_RS12070 or ACINNAV81_RS10315) or ACINNAV81_RS19435 or (ACINNAV81_RS12425 or ACINNAV81_RS10970) or ACINNAV81_RS11810

7. Hydrolysis of L-alanyl-L-threonine, EC 3.4.11.23
   L-alanyl-L-threonine + Water ⇌ L-alanine + L-threonine  (cytosol)
   Genes: (ACINNAV81_RS12070 or ACINNAV81_RS10315) or ACINNAV81_RS19435 or (ACINNAV81_RS12425 or ACINNAV81_RS10970) or ACINNAV81_RS11810

8. Hydrolysis of L-methionyl-L-alanine, EC 3.4.11.23
   Water + L-methionyl-L-alanine ⇌ L-alanine + L-methionine  (cytosol)
   Genes: (ACINNAV81_RS10315 or ACINNAV81_RS12070) or ACINNAV81_RS19435 or (ACINNAV81_RS10970 or ACINNAV81_RS12425) or ACINNAV81_RS11810

9. Hydrolysis of Glycyl-L-methionine, EC 3.4.11.23
   Glycyl-L-methionine + Water ⇌ Glycine + L-methionine  (cytosol)
   Genes: (ACINNAV81_RS12070 or ACINNAV81_RS10315) or ACINNAV81_RS19435 or (ACINNAV81_RS12425 or ACINNAV81_RS10970) or ACINNAV81_RS11810

10. Hydrolysis of Glycyl-L-asparagine, EC 3.4.11.23
   Glycyl-L-asparagine + Water ⇌ L-asparagine + Glycine  (cytosol)
   Genes: (ACINNAV81_RS12070 or ACINNAV81_RS10315) or ACINNAV81_RS19435 or (ACINNAV81_RS10970 or ACINNAV81_RS12425) or ACINNAV81_RS11810

11. Hydrolysis of Glycyl-L-aspartate, EC 3.4.11.23
   Glycyl-L-aspartate + Water ⇌ L-aspartate + Glycine  (cytosol)
   Genes: (ACINNAV81_RS12070 or ACINNAV81_RS10315) or ACINNAV81_RS19435 or (ACINNAV81_RS10970 or ACINNAV81_RS12425) or ACINNAV81_RS11810

12. Hydrolysis of Glycyl-L-glutamine, EC 3.4.11.23
   Glycyl-L-glutamine + Water ⇌ L-glutamine + Glycine  (cytosol)
   Genes: (ACINNAV81_RS10315 or ACINNAV81_RS12070) or ACINNAV81_RS19435 or (ACINNAV81_RS12425 or ACINNAV81_RS10970) or ACINNAV81_RS11810

13. Hydrolysis of Glycyl-L-glutamate, EC 3.4.11.23
   Glycyl-L-glutamate + Water ⇌ L-glutamate + Glycine  (cytosol)
   Genes: (ACINNAV81_RS12070 or ACINNAV81_RS10315) or ACINNAV81_RS19435 or (ACINNAV81_RS12425 or ACINNAV81_RS10970) or ACINNAV81_RS11810

14. Hydrolysis of Glycylleucine, EC 3.4.11.2
   Glycylleucine + Water ⇌ Glycine + L-leucine  (cytosol)
   Genes: (ACINNAV81_RS10315 or ACINNAV81_RS12070) or ACINNAV81_RS19435 or (ACINNAV81_RS12425 or ACINNAV81_RS10970) or ACINNAV81_RS11810

15. Hydrolysis of Glycylphenylalanine, EC 3.4.11.2
   Glycylphenylalanine + Water ⇌ Glycine + L-phenylalanine  (cytosol)
   Genes: (ACINNAV81_RS10315 or ACINNAV81_RS12070) or ACINNAV81_RS19435 or (ACINNAV81_RS12425 or ACINNAV81_RS10970) or ACINNAV81_RS11810

16. Hydrolysis of Prolylglycine, EC 3.4.13.18
   Glycylproline + Water ⇌ Glycine + L-proline  (cytosol)
   Genes: (ACINNAV81_RS12070 or ACINNAV81_RS10315) or ACINNAV81_RS19435 or (ACINNAV81_RS10970 or ACINNAV81_RS12425) or ACINNAV81_RS11810

17. Hydrolysis of Glycyl-L-tyrosine, EC 3.4.11.23
   Glycyl-L-tyrosine + Water ⇌ Glycine + L-tyrosine  (cytosol)
   Genes: (ACINNAV81_RS10315 or ACINNAV81_RS12070) or ACINNAV81_RS19435 or (ACINNAV81_RS12425 or ACINNAV81_RS10970) or ACINNAV81_RS11810

18. Gly-Cys aminopeptidase
   Gly-Cys + Water → L-cysteine + Glycine  (cytosol)
   Genes: (ACINNAV81_RS12070 or ACINNAV81_RS10315) or ACINNAV81_RS19435 or (ACINNAV81_RS12425 or ACINNAV81_RS10970) or ACINNAV81_RS11810